allOutput (diCenzo-GC/S_meliloti_pSymA_swapping): Arginine and proline metabolism
Organism: an organism or community that the file does not name
31 reactions and 35 genes.
The model file names no subsystems; reactions are grouped by the subsystem or pathway that their identifiers have in BiGG, VMH, KEGG or MetaCyc, so a group may be only a fragment of its pathway.

1. L-Arginine carboxy-lyase (rxn00405_c0), EC 4.1.1.19
   H+ + L-Arginine → CO2 + Agmatine  (cytosol)
   Genes: Annotated_BL225C.CDS.11341 or Annotated_BL225C.CDS.9837

2. Agmatine amidinohydrolase (rxn00858_c0), EC 3.5.3.11
   H2O + Agmatine → Putrescine + Urea  (cytosol)
   Genes: Annotated_BL225C.CDS.9459 or Annotated_BL225C.CDS.8008

3. glutamate putrescine ligase (rxn05123), EC 6.3.1.11
   Putrescine + ATP + L-Glutamate ⇌ H+ + Phosphate + ADP + gamma-L-Glutamylputrescine  (cytosol)
   Genes: Annotated_BL225C.CDS.9466

4. gamma-glutamylputrescine oxidoreductase (rxn05124), EC 1.4.3.-, 1.4.3.M3
   H2O + O2 + gamma-L-Glutamylputrescine ⇌ NH3 + H2O2 + gamma-glutamyl-gamma-butyraldehyde  (cytosol)
   Genes: Annotated_BL225C.CDS.9465

5. gamma-glutamyl-gamma-aminobutyraldehyde dehydrogenase (rxn05126), EC 1.2.1.-
   NAD + H2O + gamma-glutamyl-gamma-butyraldehyde ⇌ NADH + 2 H+ + gamma-Glutamyl-GABA  (cytosol)
   Genes: Annotated_BL225C.CDS.9463

6. D-Proline:oxygen oxidoreductase (deaminating) (rxn02071), EC 1.4.3.3
   O2 + D-Proline ⇌ H2O2 + 1-Pyrroline-2-carboxylate  (cytosol)
   Genes: Annotated_BL225C.CDS.13114

7. L-proline:NADP+ 2-oxidoreductase (rxn00930), EC 1.5.1.1, 1.5.1.21
   NADP + L-Proline ⇌ NADPH + H+ + 1-Pyrroline-2-carboxylate  (cytosol)
   Genes: Annotated_BL225C.CDS.13120

8. L-Arginine amidinohydrolase (rxn00394_c0), EC 3.5.3.1
   H2O + L-Arginine → Urea + Ornithine  (cytosol)
   Genes: Annotated_BL225C.CDS.9964 or Annotated_BL225C.CDS.12134

9. N2-Acetyl-L-ornithine amidohydrolase (rxn00469_c0), EC 3.5.1.14, 3.5.1.16
   H2O + N-Acetylornithine ⇌ Acetate + Ornithine  (cytosol)
   Genes: Annotated_BL225C.CDS.10615

10. L-Ornithine carboxy-lyase (rxn00470_c0), EC 4.1.1.17
   H+ + Ornithine → Putrescine + CO2  (cytosol)
   Genes: Annotated_BL225C.CDS.11340 or Annotated_BL225C.CDS.11341 or Annotated_BL225C.CDS.9837

11. L-Ornithine ammonia-lyase(cyclizing) (rxn00471_c0), EC 4.3.1.12
   Ornithine → H+ + NH3 + L-Proline  (cytosol)
   Genes: Annotated_BL225C.CDS.13611

12. L-Proline:NAD+ 5-oxidoreductase (rxn00929_c0), EC 1.5.1.2
   NAD + L-Proline ⇌ NADH + H+ + 1-Pyrroline-5-carboxylate  (cytosol)
   Genes: Annotated_BL225C.CDS.13370 or Annotated_BL225C.CDS.9299

13. L-Proline:NADP+ 5-oxidoreductase (rxn00931_c0), EC 1.5.1.2
   NADP + L-Proline ⇌ NADPH + H+ + 1-Pyrroline-5-carboxylate  (cytosol)
   Genes: Annotated_BL225C.CDS.13370 or Annotated_BL225C.CDS.9299

14. Proline dehydrogenase (rxn09188_c0), EC 1.5.99.8
   FAD + L-Proline ⇌ FADH2 + 1-Pyrroline-5-carboxylate  (cytosol)
   Genes: Annotated_BL225C.CDS.7249

15. Carbamoyl-phosphate:L-ornithine carbamoyltransferase (rxn01019_c0), EC 2.1.3.3
   Ornithine + Carbamoylphosphate → 2 H+ + Phosphate + Citrulline  (cytosol)
   Genes: Annotated_BL225C.CDS.11349 or Annotated_BL225C.CDS.7286

16. N2-Acetyl-L-ornithine:L-glutamate N-acetyltransferase (rxn01636_c0), EC 2.3.1.35
   L-Glutamate + N-Acetylornithine ⇌ Ornithine + N-Acetyl-L-glutamate  (cytosol)
   Genes: Annotated_BL225C.CDS.2642

17. ATP:N-acetyl-L-glutamate 5-phosphotransferase (rxn01917_c0), EC 2.7.2.8
   H+ + ATP + N-Acetyl-L-glutamate ⇌ ADP + n-acetylglutamyl-phosphate  (cytosol)
   Genes: Annotated_BL225C.CDS.7219

18. N-Acetyl-L-glutamate-5-semialdehyde:NADP+ 5-oxidoreductase (rxn02465_c0), EC 1.2.1.38
   NADPH + n-acetylglutamyl-phosphate → NADP + Phosphate + 2-Acetamido-5-oxopentanoate  (cytosol)
   Genes: Annotated_BL225C.CDS.8007

19. N2-Acetyl-L-ornithine:2-oxoglutarate aminotransferase (rxn01637_c0), EC 2.6.1.11
   2-Oxoglutarate + N-Acetylornithine ⇌ L-Glutamate + 2-Acetamido-5-oxopentanoate  (cytosol)
   Genes: Annotated_BL225C.CDS.7285 or Annotated_BL225C.CDS.9549

20. ATP:L-glutamate 5-phosphotransferase (rxn00179_c0), EC 2.7.2.11
   H+ + ATP + L-Glutamate ⇌ ADP + L-Glutamyl 5-phosphate  (cytosol)
   Genes: Annotated_BL225C.CDS.10064

21. L-Glutamate-5-semialdehyde:NADP+ 5-oxidoreductase (phosphorylationg) (rxn02373_c0), EC 1.2.1.41
   NADPH + L-Glutamyl 5-phosphate → NADP + Phosphate + L-Glutamate5-semialdehyde  (cytosol)
   Genes: Annotated_BL225C.CDS.10065

22. L-Glutamate 5-semialdehyde:NAD+ oxidoreductase (rxn00183_c0), EC 1.2.1.88, 1.5.1.12
   NAD + H2O + L-Glutamate5-semialdehyde → NADH + 2 H+ + L-Glutamate  (cytosol)
   Genes: Annotated_BL225C.CDS.7249

23. Acetyl-CoA:L-glutamate N-acetyltransferase (rxn00192_c0), EC 2.3.1.1
   Acetyl-CoA + L-Glutamate → CoA + H+ + N-Acetyl-L-glutamate  (cytosol)
   Genes: Annotated_BL225C.CDS.2642

24. L-glutamate 5-semialdehyde dehydratase (spontaneous) (rxn02374_c0)
   L-Glutamate5-semialdehyde → H2O + H+ + 1-Pyrroline-5-carboxylate  (cytosol)
   Genes: unknown gene (can also be spontaneous)

25. L-Arginine iminohydrolase (rxn00395_c0), EC 3.5.3.6
   H2O + L-Arginine → NH3 + Citrulline  (cytosol)
   Genes: Annotated_BL225C.CDS.11348 or Annotated_BL225C.CDS.12108

26. 4-Aminobutyraldehyde:NAD+ oxidoreductase (rxn01459_c0), EC 1.2.1.3
   NADP + H2O + 4-Aminobutanal → NADPH + 2 H+ + GABA  (cytosol)
   Genes: (Annotated_BL225C.CDS.11514 or Annotated_BL225C.CDS.11056) or (Annotated_BL225C.CDS.4108 or Annotated_BL225C.CDS.4109)

27. 4-aminobutanal:NAD+ 1-oxidoreductase (rxn01851_c0), EC 1.2.1.-, 1.2.1.19, 1.2.1.3
   NAD + H2O + 4-Aminobutanal → NADH + 2 H+ + GABA  (cytosol)
   Genes: (Annotated_BL225C.CDS.9224 or (Annotated_BL225C.CDS.11514 or Annotated_BL225C.CDS.11056)) or ((Annotated_BL225C.CDS.4108 or Annotated_BL225C.CDS.4109))

28. trans-4-Hydroxy-L-proline:NAD+ oxidoreductase (rxn02359_c0), EC 1.5.-.-
   FAD + trans-4-Hydroxy-L-proline ⇌ FADH2 + 3-Hydroxy-L-1-pyrroline-5-carboxylate  (cytosol)
   Genes: Annotated_BL225C.CDS.7249

29. trans-4-Hydroxy-L-proline 2-epimerase (rxn02360_c0), EC 5.1.1.8
   trans-4-Hydroxy-L-proline ⇌ cis-4-Hydroxy-D-proline  (cytosol)
   Genes: Annotated_BL225C.CDS.13113

30. cis-4-Hydroxy-D-proline:oxygen oxidoreductase (deaminating) (rxn02946), EC 1.4.3.3
   O2 + cis-4-Hydroxy-D-proline ⇌ H2O2 + 1-Pyrroline-4-hydroxy-2-carboxylate  (cytosol)
   Genes: Annotated_BL225C.CDS.13114

31. 1-Pyrroline-4-hydroxy-2-carboxylate aminohydrolase (decyclizing) (rxn01635_c0), EC 3.5.4.22
   H2O + H+ + 1-Pyrroline-4-hydroxy-2-carboxylate → NH3 + 2,5-Dioxopentanoate  (cytosol)
   Genes: Annotated_BL225C.CDS.13122